KBase model GCF_000764535.1: Synthesis and degradation of ketone bodies
Organism: Sphingomonas taxi
3 reactions and 5 genes.
The model file names no subsystems; reactions are grouped by the subsystem or pathway that their identifiers have in BiGG, VMH, KEGG or MetaCyc, so a group may be only a fragment of its pathway.

1. (R)-3-Hydroxybutanoate:NAD+ oxidoreductase (rxn00992_c0), EC 1.1.1.30
   NAD + (R)-3-Hydroxybutanoate <-> NADH + H+ + Acetoacetate  (cytosol)
   Genes: MC45_RS06730

2. succinyl-CoA:acetoacetate CoA-transferase (rxn00290_c0), EC 2.8.3.5
   Succinyl-CoA + Acetoacetate <-> Succinate + Acetoacetyl-CoA  (cytosol)
   Genes: MC45_RS10635 or (MC45_RS10650 and MC45_RS16515)

3. (S)-3-hydroxy-3-methylglutaryl-CoA acetoacetate-lyase (acetyl-CoA-forming) (rxn00991_c0), EC 4.1.3.4
   HMG-CoA <-> Acetyl-CoA + Acetoacetate  (cytosol)
   Genes: MC45_RS05330

Genes: MC45_RS10635, MC45_RS10650, MC45_RS16515, MC45_RS06730, MC45_RS05330